AGORA2 Enterococcus faecalis B 4 111: Glutathione metabolism
Organism: Enterococcus faecalis B 4 111
4 reactions and 4 genes.

- L-cysteinylglycine + H2O → L-cysteine + Glycine in the cytosol. Alanyl Aminopeptidase (Cys-Gly) (EC 3.4.11.1, 3.4.11.2, 3.4.11.23, 3.4.13.-, 3.4.13.18), encoded by WOA_RS14550 or WOA_RS09300.
- ATP + L-cysteine + L-glutamate → ADP + gamma-L-Glutamyl-L-cysteine + H+ + phosphate in the cytosol. Gamma-Glutamylcysteine Synthetase (EC 6.3.2.2), encoded by WOA_RS04525.
- ATP + gamma-L-Glutamyl-L-cysteine + Glycine → ADP + Reduced glutathione + H+ + phosphate in the cytosol. Glutathione Synthetase (EC 6.3.2.3), encoded by WOA_RS04525.
- 2 Reduced glutathione + NADP+ ⇌ Oxidized glutathione + H+ + NADPH in the cytosol. glutathione disulfide reductase (EC 1.8.1.7), encoded by WOA_RS05365.

Genes: WOA_RS14550, WOA_RS09300, WOA_RS04525, WOA_RS05365